adenine and adenosine salvage V in an organism or community that the file does not name
Subsystem of SRR22360815_bin.4 (ParkinsonLab/Chicken_microbiome), a genome-scale metabolic model of an organism or community that the file does not name. It holds 3 reactions and 1 gene.

- Phosphate + Deoxyguanosine ⇌ deoxyribose-1-phosphate + Guanine in the cytosol. Deoxyguanosine:orthophosphate ribosyltransferase (EC 2.4.2.2, 2.4.2.4), encoded by k141_73354_5873_4668.
- Phosphate + Deoxyuridine ⇌ Uracil + deoxyribose-1-phosphate in the cytosol. deoxyuridine:orthophosphate 2-deoxy-D-ribosyltransferase (EC 2.4.2.2, 2.4.2.4), encoded by k141_73354_5873_4668.
- Phosphate + Deoxyinosine ⇌ deoxyribose-1-phosphate + HYXN in the cytosol. Deoxyinosine:orthophosphate ribosyltransferase (EC 2.4.2.2, 2.4.2.4), encoded by k141_73354_5873_4668.